# Cardiolipin Biosynthesis CL(13:0/13:0/i-15:0/25:0) (SMP0665886)

Organism: Rattus norvegicus
Category: Metabolite Pathway / Metabolic
Propagated by homology from SMP0225385

## Summary
Cardiolipin (CL) is an important component of the inner mitochondrial membrane where it constitutes about 20% of the total lipid composition. It is essential for the optimal function of numerous enzymes that are involved in mitochondrial energy metabolism (Wikipedia). Cardiolipin biosynthesis occurs mainly in the mitochondria, but there also exists an alternative synthesis route for CDP-diacylglycerol that takes place in the endoplasmic reticulum. This second route may supplement this pathway. All membrane-localized enzymes are coloured dark green in the image. First, dihydroxyacetone phosphate (or glycerone phosphate) from glycolysis is used by the cytosolic enzyme glycerol-3-phosphate dehydrogenase [NAD(+)] to synthesize sn-glycerol 3-phosphate. Second, the mitochondrial outer membrane enzyme glycerol-3-phosphate acyltransferase esterifies an acyl-group to the sn-1 position of sn-glycerol 3-phosphate to form 1-acyl-sn-glycerol 3-phosphate (lysophosphatidic acid or LPA). Third, the enzyme 1-acyl-sn-glycerol-3-phosphate acyltransferase converts LPA into phosphatidic acid (PA or 1,2-diacyl-sn-glycerol 3-phosphate) by esterifying an acyl-group to the sn-2 position of the glycerol backbone. PA is then transferred to the inner mitochondrial membrane to continue cardiolipin synthesis. Fourth, magnesium-dependent phosphatidate cytidylyltransferase catalyzes the conversion of PA into CDP-diacylglycerol. Fifth, CDP-diacylglycerol--glycerol-3-phosphate 3-phosphatidyltransferase synthesizes phosphatidylglycerophosphate (PGP). Sixth, phosphatidylglycerophosphatase and protein-tyrosine phosphatase dephosphorylates PGP to form phosphatidylglycerol (PG). Last, cardiolipin synthase catalyzes the synthesis of cardiolipin by transferring a phosphatidyl group from a second CDP-diacylglycerol to PG. It requires a divalent metal cation cofactor.

## References
PMID 15057822, PMID 22673903, PMID 15489334, PMID 15632090